Tyrosine metabolism in Myroides injenensis M09-0166
Subsystem of 1008457.3 (emmamglass/ProbioticsAndWomensHealth), a genome-scale metabolic model of Myroides injenensis M09-0166. It holds 6 reactions and 9 genes.
The model file names no subsystems; reactions are grouped by the subsystem or pathway that their identifiers have in BiGG, VMH, KEGG or MetaCyc, so a group may be only a fragment of its pathway.
The model names genes by KEGG entries, such as rir:BN877_II1341. These are probably homologs, not this organism's own genes.

reaction | equation | compartment | EC | gene rule | PMID
3,4-Dihydroxyphenylglycolaldehyde Reductase | 3,4-Dihydroxymandelaldehyde + NADH + H+ <=> 3,4-Dihydroxyphenylethyleneglycol + NAD | cytosol | 1.1.1.1 | rir:BN877_II1341 or bcf:bcf_17305 or ccau:EG346_00710 or myz:BK054_16355 | -
Homogentisate 1,2-dioxygenase | Homogentisate + O2 => 4-Maleylacetoacetate + H+ | cytosol | 1.13.11.5 | myz:BK054_06195 | -
4-Maleylacetoacetate cis-trans-isomerase | 4-Maleylacetoacetate <=> Fumarylacetoacetate | cytosol | 5.2.1.2 | - | -
4-Fumarylacetoacetate fumarylhydrola | Fumarylacetoacetate + H2O => H+ + Fumarate + Acetoacetate | cytosol | 3.7.1.2 | myr:MYRA21_2658 | -
3-Fumarylpyruvate Fumarylhydrolase | 3-Fumarylpyruvate + H2O => Pyruvate + H+ + Fumarate | cytosol | 3.7.1.-, 3.7.1.20, 3.7.1.5 | ttz:FHG85_07805 | -
3,4-Dihydroxy-L-Phenylalanine:Oxygen 4,5-Oxidoreductase (Recyclizing) | L-Dopa + O2 => 4-(L-Alanin-3-yl)-2-hydroxy-cis,cis-muconate 6-semialdehyde + H+ | cytosol | 1.13.11.-, 1.13.11.29 | mpw:MPR_1804 or mtv:RVBD_0781 | -